Gut microbiome atlas model msp_0060: Drug metabolism - other enzymes
Organism: Lachnospiraceae bacterium CIM:MAG 844 / Firmicutes bacterium CAG:95 (metagenomic species pangenome msp_0060)
12 reactions.
The model file names no subsystems; reactions are grouped by the subsystem or pathway that their identifiers have in BiGG, VMH, KEGG or MetaCyc, so a group may be only a fragment of its pathway.

1. 5'-deoxy-5-fluorocytidine aminohydrolase, EC 3.5.4.5
   NH3 + Doxifluridine => H2O + H+ + 5'-Deoxy-5-fluorocytidine  (cytosol)

2. 5-fluorouridine:phosphate alpha-D-ribosyltransferase, EC 2.4.2.3
   Ribose 1-phosphate + 5-FU <=> Phosphate + H+ + 5-Fluorouridine  (cytosol)

3. ATP:5-fluorouridine 5'-phosphotransferase, EC 2.7.1.48
   ATP + 5-Fluorouridine <=> ADP + 5-Fluorouridine monophosphate  (cytosol)

4. 5-fluorouridine monophosphate:diphosphate, EC 2.4.2.10
   PRPP + 5-FU => PPi + 5-Fluorouridine monophosphate  (cytosol)

5. ATP:5-fluorodeoxyuridine 5'-phosphotransferase, EC 2.7.1.21
   ATP + Floxuridine => ADP + 5-Fluorodeoxyuridine monophosphate  (cytosol)

6. 6-thioinosine 5'-monophosphate:diphosphate, EC 2.4.2.8
   PRPP + Mercaptopurine <=> PPi + 6-Thioinosine 5'-monophosphate  (cytosol)

7. 6-thioinosine 5'-monophosphate:NAD+ oxidoreductase, EC 1.1.1.205
   H2O + NAD + 6-Thioinosine 5'-monophosphate <=> NADH + H+ + 6-Thioxanthine 5'-monophosphate  (cytosol)

8. 6-methylthiopurine 5'-monophosphate ribonucleotide:diphosphate, EC 2.4.2.8
   PRPP + 6-Methylmercaptopurine => PPi + 6-Methylthioinosine-5'-monophosphate  (cytosol)

9. 6-thioguanosine monophosphate:diphosphate, EC 2.4.2.8
   PRPP + Thioguanine <=> PPi + 6-Thioguanosine monophosphate  (cytosol)

10. 6-thioxanthine 5'-monophosphate:L-glutamine amido-ligase, EC 6.3.5.2
   PPi + AMP + L-Glutamate + H+ + 6-Thioguanosine monophosphate => H2O + ATP + L-Glutamine + 6-Thioxanthine 5'-monophosphate  (cytosol)

11. rxn11787, EC 2.4.1.17
   UDPglucuronate + SN-38 <=> UDP + SN-38G  (cytosol)

12. SN38 glucuronide glucuronosohydrolase, EC 3.2.1.31
   H2O + SN-38G => Glucuronate + SN-38  (cytosol)